# Cardiolipin Biosynthesis CL(i-12:0/i-15:0/a-13:0/i-19:0) (SMP0052063, PW052971)

Organism: Homo sapiens
Category: Metabolite Pathway / Disease

## Reactions and transport
1. NADH + Dihydroxyacetone phosphate + Hydrogen Ion => NAD + Glycerol 3-phosphate; enzyme: Glycerol-3-phosphate dehydrogenase [NAD(+)], cytoplasmic (GPD1)
2. Isododecanoyl-CoA + Glycerol 3-phosphate => Coenzyme A + LPA(i-12:0/0:0); enzyme: Glycerol-3-phosphate acyltransferase 1, mitochondrial (GPAM)
3. LPA(i-12:0/0:0) + Isopentadecanoyl-CoA => Coenzyme A + PA(i-12:0/i-15:0); enzyme: 1-acyl-sn-glycerol-3-phosphate acyltransferase epsilon (AGPAT5)
4. Cytidine triphosphate + PA(i-12:0/i-15:0) => Pyrophosphate + CDP-DG(i-12:0/i-15:0); enzyme: Phosphatidate cytidylyltransferase 2 (CDS2); EC 2.7.7.41
5. Glycerol 3-phosphate + CDP-DG(i-12:0/i-15:0) => PGP(i-12:0/i-15:0) + Cytidine monophosphate; enzyme: CDP-diacylglycerol--glycerol-3-phosphate 3-phosphatidyltransferase, mitochondrial (PGS1); EC 2.7.8.5
6. PGP(i-12:0/i-15:0) + Water => PG(i-12:0/i-15:0) + Phosphate; enzyme: Phosphatidylglycerophosphatase and protein-tyrosine phosphatase 1 (PTPMT1)
7. CDP-DG(a-13:0/i-19:0) + PG(i-12:0/i-15:0) => Cytidine monophosphate + CL(i-12:0/i-15:0/a-13:0/i-19:0); enzyme: Cardiolipin synthase (CRLS1)

## Linked pathways
Glycolysis via Dihydroxyacetone phosphate

## Proteins
Phosphatidate cytidylyltransferase 2 (CDS2, O95674); Cardiolipin synthase (CRLS1, Q9UJA2); CDP-diacylglycerol--glycerol-3-phosphate 3-phosphatidyltransferase, mitochondrial (PGS1, Q32NB8); Glycerol-3-phosphate acyltransferase 1, mitochondrial (GPAM, Q9HCL2); Glycerol-3-phosphate dehydrogenase [NAD(+)], cytoplasmic (GPD1, P21695); Phosphatidylglycerophosphatase and protein-tyrosine phosphatase 1 (PTPMT1, Q8WUK0); 1-acyl-sn-glycerol-3-phosphate acyltransferase epsilon (AGPAT5, Q9NUQ2)

## Metabolites
CDP-DG(a-13:0/i-19:0); CDP-DG(i-12:0/i-15:0); CL(i-12:0/i-15:0/a-13:0/i-19:0); Coenzyme A; Cytidine monophosphate; Cytidine triphosphate; Dihydroxyacetone phosphate; Glycerol 3-phosphate; Hydrogen Ion; Isododecanoyl-CoA; Isopentadecanoyl-CoA; LPA(i-12:0/0:0); NAD; NADH; PA(i-12:0/i-15:0); PG(i-12:0/i-15:0); PGP(i-12:0/i-15:0); Phosphate; Pyrophosphate; Water

## Summary
Cardiolipin (CL) is an important component of the inner mitochondrial membrane where it constitutes about 20% of the total lipid composition. It is essential for the optimal function of numerous enzymes that are involved in mitochondrial energy metabolism. (Wikipedia) Cardiolipin biosynthesis occurs mainly in the mitochondria, but there also exists an alternative synthesis route for CDP-diacylglycerol that takes place in the endoplasmic reticulum. This second route may supplement this pathway. All membrane-localized enzymes are coloured dark green in the image. First, dihydroxyacetone phosphate (or glycerone phosphate) from glycolysis is used by the cytosolic enzyme glycerol-3-phosphate dehydrogenase [NAD(+)] to synthesize sn-glycerol 3-phosphate. Second, the mitochondrial outer membrane enzyme glycerol-3-phosphate acyltransferase esterifies an acyl-group to the sn-1 position of sn-glycerol 3-phosphate to form 1-acyl-sn-glycerol 3-phosphate (lysophosphatidic acid or LPA). Third, the enzyme 1-acyl-sn-glycerol-3-phosphate acyltransferase converts LPA into phosphatidic acid (PA or 1,2-diacyl-sn-glycerol 3-phosphate) by esterifying an acyl-group to the sn-2 position of the glycerol backbone. PA is then transferred to the inner mitochondrial membrane to continue cardiolipin synthesis. Fourth, magnesium-dependent phosphatidate cytidylyltransferase catalyzes the conversion of PA into CDP-diacylglycerol. Fifth, CDP-diacylglycerol--glycerol-3-phosphate 3-phosphatidyltransferase synthesizes phosphatidylglycerophosphate (PGP). Sixth, phosphatidylglycerophosphatase and protein-tyrosine phosphatase dephosphorylates PGP to form phosphatidylglycerol (PG). Last, cardiolipin synthase catalyzes the synthesis of cardiolipin by transferring a phosphatidyl group from a second CDP-diacylglycerol to PG. It requires a divalent metal cation cofactor. Newly synthesized cardiolipins undergo remodeling, a process carried out by the enzyme tafazzin. A mutated tafazzin gene disrupts this post-synthetic remodeling and causes Barth syndrome (BTHS), an X-linked human disease (PMID: 16973164). BTHS patients seem to lack acyl specificity and consequently, many potential cardiolipin species can exist (PMID: 16226238).

## References
PMID 16678169, PMID 21173190, PMID 22409430, PMID 18238778, PMID 16460752, PMID 24549054, PMID 7772607, PMID 14702039, PMID 17974005